# De Novo Triacylglycerol Biosynthesis TG(22:0/20:4(5Z,8Z,11Z,14Z)/20:1(11Z)) (SMP0169702)

Organism: Rattus norvegicus
Category: Metabolite Pathway / Metabolic
Propagated by homology from SMP0019858

## Description
A triglyceride (TG, triacylglycerol, TAG, or triacylglyceride) is an ester derived from glycerol and three fatty acids. Triglycerides are the main constituents of body fat in humans and other animals, as well as vegetable fat. They are also present in the blood to enable the bidirectional transference of adipose fat and blood glucose from the liver, and are a major component of human skin oils. (Wikipedia) De novo biosynthesis of triglycerides is also known as the phosphatidic acid pathway, and it is mainly associated with the liver and adipose tissue. All membrane-localized enzymes are coloured dark green in the image. First, dihydroxyacetone phosphate (or glycerone phosphate) from glycolysis is used by the cytosolic enzyme glycerol-3-phosphate dehydrogenase [NAD(+)] to synthesize sn-glycerol 3-phosphate. Second, the mitochondrial outer membrane enzyme glycerol-3-phosphate acyltransferase esterifies an acyl-group to the sn-1 position of sn-glycerol 3-phosphate to form 1-acyl-sn-glycerol 3-phosphate (lysophosphatidic acid or LPA). The next three steps are localized to the endoplasmic reticulum membrane. The enzyme 1-acyl-sn-glycerol-3-phosphate acyltransferase converts LPA into phosphatidic acid (1,2-diacyl-sn-glycerol 3-phosphate) by esterifying an acyl-group to the sn-2 position of the glycerol backbone. Next, magnesium-dependent phosphatidate phosphatase catalyzes the conversion of phosphatidic acid into diacylglycerol. Last, the enzyme diacylglycerol O-acyltransferase synthesizes triacylglycerol from diacylglycerol and a fatty acyl-CoA.

## Proteins
Glycerol-3-phosphate dehydrogenase [NAD(+)], cytoplasmic (Gpd1, Q5I0F4)

## Metabolites
Arachidonyl-CoA; Coenzyme A; DG(22:0/20:4(5Z,8Z,11Z,14Z)/0:0); Dihydroxyacetone phosphate; Docosanoyl-CoA; Glycerol 3-phosphate; Gondoyl-CoA; Hydrogen Ion; LysoPA(22:0/0:0); NAD; NADH; PA(22:0/20:4(5Z,8Z,11Z,14Z)); Phosphate; TG(22:0/20:4(5Z,8Z,11Z,14Z)/20:1(11Z)); Water

## Reactions among these elements
1. Dihydroxyacetone phosphate + NADH => Glycerol 3-phosphate + NAD; catalyst: Glycerol-3-phosphate dehydrogenase [NAD(+)], cytoplasmic
2. Docosanoyl-CoA + Glycerol 3-phosphate => Coenzyme A + LysoPA(22:0/0:0); catalyst: Glycerol-3-phosphate acyltransferase (Gpat2)
3. LysoPA(22:0/0:0) + Arachidonyl-CoA => Coenzyme A + PA(22:0/20:4(5Z,8Z,11Z,14Z)); catalyst: 1-Acyl-sn-glycerol-3-phosphate acyltransferase
4. PA(22:0/20:4(5Z,8Z,11Z,14Z)) + Water => DG(22:0/20:4(5Z,8Z,11Z,14Z)/0:0) + Phosphate; catalyst: Phosphatidate phosphatase
5. DG(22:0/20:4(5Z,8Z,11Z,14Z)/0:0) + Gondoyl-CoA => TG(22:0/20:4(5Z,8Z,11Z,14Z)/20:1(11Z)) + Coenzyme A; catalyst: Diacylglycerol O-acyltransferase

## References
PMID 15057822, PMID 22673903